KBase model GCF_000347635.1: Starch and sucrose metabolism
Organism: Paraglaciecola psychrophila 170
5 reactions and 5 genes.
The model file names no subsystems; reactions are grouped by the subsystem or pathway that their identifiers have in BiGG, VMH, KEGG or MetaCyc, so a group may be only a fragment of its pathway.

1. maltose glucohydrolase, EC 3.2.1.20
   H2O + Maltose → 2 D-Glucose  (cytosol)
   Genes: C427_RS10815
   KEGG R06084

2. alpha,alpha-Trehalose glucohydrolase, EC 3.2.1.28
   H2O + TRHL ⇌ 2 D-Glucose  (cytosol)
   Genes: C427_RS02725
   KEGG R06103

3. ATP:alpha-D-glucose-1-phosphate adenylyltransferase, EC 2.7.7.27
   ATP + Glucose-1-phosphate ⇌ PPi + ADPglucose  (cytosol)
   Genes: C427_RS17035
   KEGG R00948

4. cellobiose glucohydrolase, EC 3.2.1.21
   H2O + CELB → 2 beta-D-Glucose  (cytosol)
   Genes: C427_RS03940 or C427_RS14190
   KEGG R06092

5. cellobiose glucohydrolase, EC 3.2.1.21, 3.2.1.74
   H2O + CELB → 2 D-Glucose  (cytosol)
   Genes: C427_RS03940
   KEGG R06104